AGORA2 Salmonella enterica subsp enterica serovar Typhimurium str ST1660 06: Vitamin B2 metabolism
Organism: Salmonella enterica subsp enterica serovar Typhimurium str ST1660 06
15 reactions and 19 genes.

1. 3,4-Dihydroxy-2-butanone-4-phosphate synthase, EC 4.1.99.12
   D-ribulose 5-phosphate(2-) -> 3,4-dihydroxy-2-butanone 4-phosphate + Formate + H+  (cytosol)
   Genes: 1141101.3.3190_6.peg

2. riboflavin synthase, EC 2.5.1.9
   4-(1-D-Ribitylamino)-5-aminouracil + 3,4-dihydroxy-2-butanone 4-phosphate -> 6,7-Dimethyl-8-(1-D-ribityl)lumazine + 2 H2O + phosphate  (cytosol)
   Genes: 1141101.3.239_8.peg

3. riboflavin synthase, EC 2.5.1.9
   2 6,7-Dimethyl-8-(1-D-ribityl)lumazine -> 4-(1-D-Ribitylamino)-5-aminouracil + Riboflavin  (cytosol)
   Genes: 1141101.3.1255_10.peg

4. CTP:riboflavin 5-phosphotransferase
   CTP + Riboflavin <-> CDP + FMN + H+  (cytosol)
   Genes: WP_000706459.1

5. Acid Phosphatase (FMN), EC 3.1.3.2
   FMN + H2O -> phosphate + Riboflavin  (cytosol)
   Genes: WP_000217910.1 or WP_010988986.1 or WP_000985572.1

6. Riboflavin Kinase, EC 2.7.1.26
   ATP + Riboflavin -> ADP + FMN + H+  (cytosol)
   Genes: 1141101.3.4736_19_17.peg

7. FMN Adenylyltransferase, EC 2.7.7.2
   ATP + FMN + H+ -> FAD + Diphosphate  (cytosol)
   Genes: 1141101.3.4736_19_17.peg

8. diaminohydroxyphosphoribosylaminopryrimidine deaminase (25drapp), EC 3.5.4.26
   2,5-Diamino-6-(ribosylamino)-4-(3H)-pyrimidinone 5-phosphate + H2O + H+ -> 5-Amino-6-(5-phosphoribosylamino)uracil + Ammonium  (cytosol)
   Genes: 1141101.3.238_2_5.peg

9. 5-amino-6-(5-phosphoribosylamino)uracil reductase, EC 1.1.1.193
   5-Amino-6-(5-phosphoribosylamino)uracil + H+ + NADPH -> 5-Amino-6-(5-phosphoribitylamino)uracil + NADP+  (cytosol)
   Genes: 1141101.3.238_2_5.peg

10. pyrimidine phosphatase, EC 3.1.3.-
   5-Amino-6-(5-phosphoribitylamino)uracil + H2O -> 4-(1-D-Ribitylamino)-5-aminouracil + phosphate  (cytosol)

11. Ferroxidase, EC 1.16.3.1
   4 Fe2+ + 4 H+ + O2 -> 4 Fe3+ + 2 H2O  (cytosol)
   Genes: AX02_RS08185

12. GTP cyclohydrolase II, EC 3.5.4.25
   GTP + 3 H2O -> 2,5-Diamino-6-hydroxy-4-(5-phosphoribosylamino)-pyrimidine + Formate + 2 H+ + Diphosphate  (cytosol)
   Genes: 1141101.3.1561.peg

13. diaminohydroxyphosphoribosylaminopyrimidine deaminase, EC 3.5.4.26
   2,5-Diamino-6-hydroxy-4-(5-phosphoribosylamino)-pyrimidine + H2O + H+ -> 5-Amino-6-(5-phosphoribosylamino)uracil + Ammonium  (cytosol)
   Genes: AX02_RS05990 and AX02_RS05990

14. GTP diphosphokinase, EC 2.7.6.5
   ATP + GTP -> AMP + Guanosine 3-diphosphate 5-triphosphate + H+  (cytosol)
   Genes: AX02_RS19800 or AX02_RS24025

15. 5-Nucleotidase (dTMP), EC 3.1.3.35, 3.1.3.5, 3.1.3.89
   H2O + NMN -> phosphate + N-Ribosylnicotinamide  (cytosol)
   Genes: (AX02_RS01175 or AX02_RS03940 or WP_044815488.1 or AX02_RS06415) or AX02_RS01925